Lipopolysaccharide biosynthesis in Escherichia coli KTE159
Subsystem of AGORA2 Escherichia coli KTE159, a genome-scale metabolic model of Escherichia coli KTE159, version 2.01. It holds 30 reactions and 24 genes.

1. 3-deoxy-D-manno-octulosonic-acid 8-phosphate synthease, reversible (KDOPSr), EC 2.5.1.55
   D-Arabinose 5-phosphate + Water + Phosphoenolpyruvate <=> 3-Deoxy-D-manno-octulosonate 8-phosphate + hydrogenphosphate  (cytosol)
   Genes: A31E_RS13725

2. 3-deoxy-manno-octulosonate-8-phosphatase (KDOPP), EC 3.1.3.45
   Water + 3-Deoxy-D-manno-octulosonate 8-phosphate => 3-Deoxy-D-manno-2-octulosonate + hydrogenphosphate  (cytosol)
   Genes: A31E_RS07115

3. 3-deoxy-manno-octulosonate cytidylyltransferase (KDOCT2), EC 2.7.7.38
   CTP + 3-Deoxy-D-manno-2-octulosonate => CMP-3-deoxy-D-manno-octulosonate + Diphosphate  (cytosol)
   Genes: A31E_RS17710 or A31E_RS08255

4. 3-deoxy-D-manno-octulosonic acid transferase (CDOSKT), EC 2.4.99.13
   CMP-3-deoxy-D-manno-octulosonate + KDO-lipid IV(A) <=> CMP + proton + KDO(2)-lipid IV(A)  (cytosol)

5. Endotoxin Synthesis (lauroyl transferase) (EDTXS1), EC 2.3.1.-
   Dodecanoyl-ACP (n-C12:0ACP) + KDO(2)-lipid IV(A) => acyl carrier protein + KDO(2)-lipid IV(A) with laurate  (cytosol)
   Genes: A31E_RS16365 or A31E_RS10795 or A31E_RS17195

6. Endotoxin Synthesis (myristoyl transferase) (EDTXS2), EC 2.3.1.-
   KDO(2)-lipid IV(A) with laurate + Myristoyl-ACP (n-C14:0ACP) => acyl carrier protein + KDO(2)-lipid (A)  (cytosol)

7. heptosyltransferase I (LPS core synthesis) (HEPT1), EC 2.4.1.-
   ADP-L-glycero-D-manno-heptose + KDO(2)-lipid (A) => ADP + proton + heptosyl-kdo2-lipidA  (cytosol)
   Genes: A31E_RS04270

8. heptosyltransferase II (LPS core synthesis) (HEPT2), EC 2.4.1.-
   ADP-L-glycero-D-manno-heptose + heptosyl-kdo2-lipidA => ADP + proton + heptosyl-heptosyl-kdo2-lipidA  (cytosol)
   Genes: A31E_RS04275

9. LPS heptose kinase I (LPS core synthesis) (HEPK1), EC 2.7.1.166
   ATP + heptosyl-heptosyl-kdo2-lipidA => ADP + proton + phospho-heptosyl-heptosyl-kdo2-lipidA  (cytosol)
   Genes: A31E_RS04225

10. heptosyltransferase III (LPS core synthesis) (HEPT3), EC 2.4.1.-
   ADP-L-glycero-D-manno-heptose + phospho-heptosyl-heptosyl-kdo2-lipidA => ADP + proton + heptosyl-phospho-heptosyl-heptosyl-kdo2-lipidA  (cytosol)
   Genes: A31E_RS04215

11. LPS heptose kinase II (LPS core synthesis) (HEPK2), EC 2.7.1.167
   ATP + heptosyl-phospho-heptosyl-heptosyl-kdo2-lipidA => ADP + proton + phospho-heptosyl-phospho-heptosyl-heptosyl-kdo2-lipidA  (cytosol)
   Genes: A31E_RS04250

12. 3-deoxy-D-manno-octulosonic acid transferase III (LPS core biosynthesis) (MOAT3C), EC 2.4.99.12
   CMP-3-deoxy-D-manno-octulosonate + phospho-heptosyl-phospho-heptosyl-heptosyl-kdo2-lipidA => CMP + proton + kdo-phospho-heptosyl-phospho-heptosyl-heptosyl-kdo2-lipidA  (cytosol)
   Genes: A31E_RS04255

13. rhamnosyltransferase I (LPS core biosynthesis) (RHAT1), EC 2.4.1.-
   dTDP-L-rhamnose + kdo-phospho-heptosyl-phospho-heptosyl-heptosyl-kdo2-lipidA => dTDP + proton + inner core oligosaccharide lipid A (E coli)  (cytosol)

14. glucosyltransferase I (LPS core synthesis) (GLCTR1), EC 2.4.1.-
   inner core oligosaccharide lipid A (E coli) + UDPglucose => glucosyl-inner core oligosaccharide lipid A + proton + UDP  (cytosol)
   Genes: A31E_RS04220

15. galactosyltransferase I (LPS core synthesis) (GALT1), EC 2.4.1.-
   glucosyl-inner core oligosaccharide lipid A + UDPglucose => galactosyl-glucosyl-inner core oligosaccharide lipid A + proton + UDP  (cytosol)
   Genes: A31E_RS04235

16. glucosyltransferase II (LPS core synthesis) (GLCTR2), EC 2.4.1.-
   galactosyl-glucosyl-inner core oligosaccharide lipid A + UDPglucose => glucosyl-galactosyl-glucosyl-inner core oligosaccharide lipid A + proton + UDP  (cytosol)
   Genes: A31E_RS04230

17. glucosyltransferase III (LPS core synthesis) (GLCTR3), EC 2.4.1.-
   glucosyl-galactosyl-glucosyl-inner core oligosaccharide lipid A + UDPglucose => glucosyl-glucosyl-galactosyl-glucosyl-inner core oligosaccharide lipid A + proton + UDP  (cytosol)

18. heptosyltransferase IV (LPS core synthesis) (HEPT4), EC 2.4.1.56
   ADP-L-glycero-D-manno-heptose + glucosyl-glucosyl-galactosyl-glucosyl-inner core oligosaccharide lipid A => ADP + core oligosaccharide lipid A + proton  (cytosol)
   Genes: A31E_RS04260

19. 3-deoxy-D-manno-octulosonic acid transferase (MOAT), EC 2.4.99.12
   CMP-3-deoxy-D-manno-octulosonate + 2,3,23-Tetrakis(beta-hydroxymyristoyl)-D-glucosaminyl-1,6-beta-D-glucosamine 1,4-bisphosphate => CMP + proton + KDO-lipid IV(A)  (cytosol)

20. sedoheptulose 7-phosphate isomerase (reversible) (S7PIr), EC 5.3.1.-
   Sedoheptulose 7-phosphate <=> D-Glycero-D-manno-heptose 7-phosphate  (cytosol)

21. D-glycero-D-manno-heptose 7-phosphate kinase (GMHEPK), EC 2.7.1.167, 2.7.7.70
   ATP + D-Glycero-D-manno-heptose 7-phosphate => ADP + D-Glycero-D-manno-heptose 1,7-bisphosphate + proton  (cytosol)

22. D-glycero-D-manno-heptose 1,7-bisphosphate phosphatase (GMHEPPA), EC 3.1.3.82, 3.1.3.83
   D-Glycero-D-manno-heptose 1,7-bisphosphate + Water => D-Glycero-D-manno-heptose 1-phosphate + hydrogenphosphate  (cytosol)
   Genes: A31E_RS00060

23. D-glycero-D-manno-hepose 1-phosphate adenyltransferase (GMHEPAT), EC 2.7.1.167, 2.7.7.70
   ATP + D-Glycero-D-manno-heptose 1-phosphate + proton => ADP-D-glycero-D-manno-heptose + Diphosphate  (cytosol)

24. ADP-D-glycero-D-manno-heptose epimerase (AGMHE), EC 5.1.3.20
   ADP-D-glycero-D-manno-heptose => ADP-L-glycero-D-manno-heptose  (cytosol)
   Genes: A31E_RS04280

25. dTDP-4-dehydrorhamnose reductase, reversible (TDPDRRr), EC 1.1.1.133
   dTDP-4-dehydro-6-deoxy-L-mannose(2-) + proton + Nicotinamide adenine dinucleotide phosphate - reduced <=> dTDP-L-rhamnose + Nicotinamide adenine dinucleotide phosphate  (cytosol)

26. UDP-3-O-acetylglucosamine deacetylase (UHGADA), EC 3.5.1.108
   Water + UDP-3-O-(3-hydroxytetradecanoyl)-N-acetylglucosamine => Acetate + UDP-3-O-(3-hydroxytetradecanoyl)-D-glucosamine  (cytosol)
   Genes: A31E_RS00585

27. UDP-3-O-(3-hydroxymyristoyl)glucosamine acyltransferase (U23GAAT), EC 2.3.1.191
   (R)-3-Hydroxytetradecanoyl-[acyl-carrier protein] + UDP-3-O-(3-hydroxytetradecanoyl)-D-glucosamine => acyl carrier protein + proton + UDP-2,3-bis(3-hydroxytetradecanoyl)glucosamine  (cytosol)
   Genes: A31E_RS00170

28. Lipid A disaccaride synthase (LPADSS), EC 2.4.1.182
   2,3-Bis(3-hydroxytetradecanoyl)-beta-D-glucosaminyl 1-phosphate + UDP-2,3-bis(3-hydroxytetradecanoyl)glucosamine => proton + Lipid A Disaccharide + UDP  (cytosol)
   Genes: A31E_RS00155

29. Tetraacyldisaccharide 4kinase (TDSK), EC 2.7.1.130
   ATP + Lipid A Disaccharide => ADP + proton + 2,3,23-Tetrakis(beta-hydroxymyristoyl)-D-glucosaminyl-1,6-beta-D-glucosamine 1,4-bisphosphate  (cytosol)
   Genes: A31E_RS17725

30. UDP-sugar hydrolase (USHD), EC 3.6.1.45
   Water + UDP-2,3-bis(3-hydroxytetradecanoyl)glucosamine => 2 proton + 2,3-Bis(3-hydroxytetradecanoyl)-beta-D-glucosaminyl 1-phosphate + UMP  (cytosol)
   Genes: A31E_RS19550

Genes: A31E_RS04280, A31E_RS16365, A31E_RS10795, A31E_RS17195, A31E_RS04235, A31E_RS04220, A31E_RS04230, A31E_RS00060, A31E_RS04225, A31E_RS04250, A31E_RS04270, A31E_RS04275, A31E_RS04215, A31E_RS04260, A31E_RS17710, A31E_RS08255, A31E_RS07115, A31E_RS13725, A31E_RS00155, A31E_RS04255, A31E_RS17725, A31E_RS00170, A31E_RS00585, A31E_RS19550